Arginine and proline metabolism in an organism or community that the file does not name
Subsystem of gapfilled_Bifidobacterium adolescentis_atcc_15703 (hariszaf/metabolic_toy_model), a genome-scale metabolic model of an organism or community that the file does not name. It holds 14 reactions and 10 genes.
The model file names no subsystems; reactions are grouped by the subsystem or pathway that their identifiers have in BiGG, VMH, KEGG or MetaCyc, so a group may be only a fragment of its pathway.

1. N2-Acetyl-L-ornithine amidohydrolase (rxn00469_c0), EC 3.5.1.14, 3.5.1.16
   N-Acetylornithine + H2O <-> Acetate + Ornithine  (cytosol)
   Genes: ENSB:wFvBoSvHSbBE6_X

2. N-acetyl-L-citrulline amidohydrolase (rxn15972_c0), EC 3.5.1.16
   N-Acetyl-L-citrulline + H2O <-> Acetate + Citrulline  (cytosol)
   Genes: ENSB:wFvBoSvHSbBE6_X

3. Carbamoyl-phosphate:L-ornithine carbamoyltransferase (rxn01019_c0), EC 2.1.3.3
   Ornithine + Carbamoylphosphate -> Citrulline + Phosphate + H+  (cytosol)
   Genes: ENSB:sPb6hIzXxiIclQQ

4. L-ornithine carboxy-lyase (putrescine-forming) (rxn00470_c0), EC 4.1.1.17
   Ornithine + H+ -> CO2 + Putrescine  (cytosol)

5. N2-Acetyl-L-ornithine:L-glutamate N-acetyltransferase (rxn01636_c0), EC 2.3.1.35
   L-Glutamate + N-Acetylornithine <-> Ornithine + N-Acetyl-L-glutamate  (cytosol)
   Genes: ENSB:ve_xSmzYyO0b94Y

6. ATP:N-acetyl-L-glutamate 5-phosphotransferase (rxn01917_c0), EC 2.7.2.8
   ATP + N-Acetyl-L-glutamate <-> n-acetylglutamyl-phosphate + ADP  (cytosol)
   Genes: ENSB:RWnQI2syHzhKzb7

7. N-acetyl-L-glutamate-5-semialdehyde:NADP+ 5-oxidoreductase (phosphrylating) (rxn02465_c0), EC 1.2.1.38
   NADPH + H+ + n-acetylglutamyl-phosphate -> NADP + Phosphate + 2-Acetamido-5-oxopentanoate  (cytosol)
   Genes: ENSB:9ol81e4IGR2stLa

8. N2-Acetyl-L-ornithine:2-oxoglutarate aminotransferase (rxn01637_c0), EC 2.6.1.11
   2-Oxoglutarate + N-Acetylornithine <-> 2-Acetamido-5-oxopentanoate + L-Glutamate  (cytosol)
   Genes: ENSB:yhcvxf8lQee2Awx

9. Acetyl-CoA:L-glutamate N-acetyltransferase (rxn00192_c0), EC 2.3.1.1
   Acetyl-CoA + L-Glutamate -> CoA + H+ + N-Acetyl-L-glutamate  (cytosol)
   Genes: ENSB:ve_xSmzYyO0b94Y or ENSB:fO7OF3ZmlSgG9np

10. ATP:L-glutamate 5-phosphotransferase (rxn00179_c0), EC 2.7.2.11
   ATP + L-Glutamate -> L-Glutamyl 5-phosphate + ADP  (cytosol)
   Genes: ENSB:eV9BGoGboT7Ll0h

11. L-glutamate-5-semialdehyde:NADP+ 5-oxidoreductase (phosphorylating) (rxn02373_c0), EC 1.2.1.41
   NADPH + H+ + L-Glutamyl 5-phosphate -> L-Glutamate5-semialdehyde + NADP + Phosphate  (cytosol)
   Genes: ENSB:_eZtjaQny5kOykE

12. L-glutamate 5-semialdehyde dehydratase (spontaneous) (rxn02374_c0)
   L-Glutamate5-semialdehyde -> H2O + H+ + 1-Pyrroline-5-carboxylate  (cytosol)

13. L-Proline:NADP+ 5-oxidoreductase (rxn00931_c0), EC 1.5.1.2
   L-Proline + NADP <-> 1-Pyrroline-5-carboxylate + NADPH + 2 H+  (cytosol)
   Genes: ENSB:JA7F_7RSGg7Fsx3

14. L-Proline:NAD+ 5-oxidoreductase (rxn00929_c0), EC 1.5.1.2
   NAD + L-Proline <-> NADH + 2 H+ + 1-Pyrroline-5-carboxylate  (cytosol)
   Genes: ENSB:JA7F_7RSGg7Fsx3